# Phosphatidylcholine Biosynthesis PC(22:1(13Z)/18:1(9Z)) (SMP0014831, PW015702)

Organism: Homo sapiens
Category: Metabolite Pathway / Metabolic

## Reactions
1. PS(22:1(13Z)/18:1(9Z)) => Carbon dioxide + PE(22:1(13Z)/18:1(9Z)); catalyst: Phosphatidylserine decarboxylase proenzyme (PISD)
2. PE(22:1(13Z)/18:1(9Z)) + S-Adenosylmethionine => S-Adenosylhomocysteine + PE-NMe(22:1(13Z)/18:1(9Z)); catalyst: Phosphatidylethanolamine N-methyltransferase (PEMT)
3. PE-NMe(22:1(13Z)/18:1(9Z)) + S-Adenosylmethionine => S-Adenosylhomocysteine + PE-NMe2(22:1(13Z)/18:1(9Z)); catalyst: Phosphatidylethanolamine N-methyltransferase (PEMT); EC 2.1.1.71
4. PE-NMe2(22:1(13Z)/18:1(9Z)) + S-Adenosylmethionine => S-Adenosylhomocysteine + PC(22:1(13Z)/18:1(9Z)); catalyst: Phosphatidylethanolamine N-methyltransferase (PEMT); EC 2.1.1.71
5. Ethanolamine + Adenosine triphosphate => Adenosine diphosphate + Hydrogen Ion + O-Phosphoethanolamine; catalyst: Choline kinase alpha (CHKA); EC 2.7.1.82
6. Cytidine triphosphate + O-Phosphoethanolamine => CDP-Ethanolamine + Pyrophosphate; catalyst: Ethanolamine-phosphate cytidylyltransferase (PCYT2); EC 2.7.7.14
7. CDP-Ethanolamine + DG(22:1(13Z)/18:1(9Z)/0:0) => Cytidine monophosphate + PE(22:1(13Z)/18:1(9Z)); catalyst: Choline/ethanolaminephosphotransferase 1 (CEPT1)
8. Choline + Adenosine triphosphate => Adenosine diphosphate + Phosphorylcholine; catalyst: Choline kinase alpha (CHKA)
9. Cytidine triphosphate + Phosphorylcholine => CDP-Choline + Pyrophosphate; catalyst: Choline-phosphate cytidylyltransferase A (PCYT1A); EC 2.7.7.15
10. DG(22:1(13Z)/18:1(9Z)/0:0) + CDP-Choline => Cytidine monophosphate + Hydrogen Ion + PC(22:1(13Z)/18:1(9Z)); catalyst: Choline/ethanolaminephosphotransferase 1 (CEPT1)

## Proteins
Phosphatidylethanolamine N-methyltransferase (PEMT, Q9UBM1); Phosphatidylserine decarboxylase proenzyme (PISD, Q9UG56); Ethanolamine-phosphate cytidylyltransferase (PCYT2, Q99447); Choline/ethanolaminephosphotransferase 1 (CEPT1, Q9Y6K0); Choline kinase alpha (CHKA, P35790); Choline-phosphate cytidylyltransferase A (PCYT1A, P49585)

## Metabolites
Adenosine diphosphate; Adenosine triphosphate; CDP-Choline; CDP-Ethanolamine; Carbon dioxide; Choline; Cytidine monophosphate; Cytidine triphosphate; DG(22:1(13Z)/18:1(9Z)/0:0); Ethanolamine; Hydrogen Ion; O-Phosphoethanolamine; PC(22:1(13Z)/18:1(9Z)); PE(22:1(13Z)/18:1(9Z)); PE-NMe(22:1(13Z)/18:1(9Z)); PE-NMe2(22:1(13Z)/18:1(9Z)); PS(22:1(13Z)/18:1(9Z)); Phosphorylcholine; Pyrophosphate; S-Adenosylhomocysteine; S-Adenosylmethionine

## Description
Phosphatidylcholines (PC) are a class of phospholipids that incorporate a phosphocholine headgroup into a diacylglycerol backbone. They are the most abundant phospholipid in eukaryotic cell membranes and has both structural and signalling roles. In eukaryotes, there exist two phosphatidylcholine biosynthesis pathways: the Kennedy pathway and the methylation pathway. The Kennedy pathway begins with the direct phosphorylation of free choline into phosphocholine followed by conversion into CDP-choline and subsequently phosphatidylcholine. It is the major synthesis route in animals. The methylation pathway involves the 3 successive methylations of phosphatidylethanolamine to form phosphatidylcholine. The first reaction of the Kennedy pathway involves the cytosol-localized enzyme choline/ethanolamine kinase catalyzing the conversion of choline into phosphocholine. Second, choline-phosphate cytidylyltransferase, localized to the endoplasmic reticulum membrane, catalyzes the conversion of phosphocholine to CDP-choline. Last, choline/ethanolaminephosphotransferase catalyzes phosphatidylcholine biosynthesis from CDP-choline. It requires either magnesium or manganese ions as cofactors. A parallel Kennedy pathway forms phosphatidylethanolamine from ethanolamine - the only difference being a different enzyme, ethanolamine-phosphate cytidylyltransferase, catalyzing the second step. Phosphatidylethanolamine is also synthesized from phosphatidylserine in the mitochondrial membrane by phosphatidylserine decarboxylase. Phosphatidylethanolamine funnels into the methylation pathway in which phosphatidylethanolamine N-methyltransferase (PEMT) then catalyzes three sequential N-methylation steps to convert phosphatidylethanolamine to phosphatidylcholine. PEMT uses S-adenosyl-L-methionine as a methyl donor.

## References
PMID 19915674, PMID 22791820, PMID 10893425, PMID 24387990, PMID 24387991, PMID 7918629, PMID 9083101, PMID 14702039